ethanol degradation I in an organism or community that the file does not name
Subsystem of GCA_013009555.1 (dienerlab/2026_strain_course), a genome-scale metabolic model of an organism or community that the file does not name. It holds 20 reactions and 7 genes.

1. Ethanol:NAD+ oxidoreductase, EC 1.1.1.1
   NAD + Ethanol ⇌ H+ + NADH + Acetaldehyde  (cytosol)
   Genes: CP046176_1_42

2. acetaldehyde:NAD+ oxidoreductase (CoA-acetylating), EC 1.2.1.10
   NAD + CoA + Acetaldehyde ⇌ H+ + NADH + Acetyl-CoA  (cytosol)

3. Glycerol:NAD+ oxidoreductase, EC 1.1.1.21
   NAD + Glycerol ⇌ H+ + NADH + D-Glyceraldehyde  (cytosol)
   Genes: CP046176_1_1851 or CP046176_1_2644 or CP046176_1_2867 or CP046176_1_3840 or CP046176_1_3841 or CP046176_1_4116 or CP046176_1_42

4. butanal:NAD+ oxidoreductase (CoA-acylating), EC 1.2.1.10
   NAD + CoA + Butanal ⇌ H+ + NADH + Butyryl-CoA  (cytosol)

5. Retinol:NAD+ oxidoreductase, EC 1.1.1.1
   NAD + Retinol ⇌ H+ + NADH + Retinal  (cytosol)
   Genes: CP046176_1_42

6. (R)-Mevalonate:NAD+ oxidoreductase, EC 1.1.1.1
   NADH + Mevaldate → NAD + Mevalonic acid  (cytosol)
   Genes: CP046176_1_42

7. Propane-1,3-diol:NAD+ 1-oxidoreductase, EC 1.1.1.202
   H+ + NADH + Propanal ⇌ NAD + Optal  (cytosol)
   Genes: CP046176_1_42

8. Phenylethylalcohol:NAD+ oxidoreductase, EC 1.1.1.1
   NAD + 2-phenylethanol ⇌ H+ + NADH + alpha-Tolualdehyde  (cytosol)
   Genes: CP046176_1_42

9. 4-Hydroxyphenylethanol:NAD+ oxidoreductase, EC 1.1.1.1
   NAD + Tyrosol ⇌ H+ + NADH + 4-Hydroxyphenylacetaldehyde  (cytosol)
   Genes: CP046176_1_42

10. rxn03282, EC 1.1.1.1
   NAD + 5beta-Cholestane-3alpha,7alpha,26-triol ⇌ H+ + NADH + 3alpha,7alpha-Dihydroxy-5beta-cholestan-26-al  (cytosol)
   Genes: CP046176_1_42

11. 3,4-Dihydroxyphenylethyleneglycol:NAD+ oxidoreductase, EC 1.1.1.1
   NAD + 3,4-Dihydroxyphenylethyleneglycol ⇌ H+ + NADH + 3,4-Dihydroxymandelaldehyde  (cytosol)
   Genes: CP046176_1_42

12. 3-Methylbutanol:NAD(P) oxidoreductase, EC 1.1.1.1
   NAD + Isoamyl alcohol ⇌ H+ + NADH + 3-Methylbutanal  (cytosol)
   Genes: CP046176_1_42

13. 1-hydroxymethylnaphthalene:NAD+ oxidoreductase, EC 1.1.1.1
   NAD + 1-Naphthalenemethanol ⇌ H+ + NADH + 1-Naphthaldehyde  (cytosol)
   Genes: CP046176_1_42

14. (2-naphthyl)methanol:NAD+ oxidoreductase, EC 1.1.1.1
   NAD + (2-Naphthyl)methanol ⇌ H+ + NADH + 2-Naphthaldehyde  (cytosol)
   Genes: CP046176_1_42

15. Trichloroethanol:NAD+ oxidoreductase, EC 1.1.1.1
   H+ + NADH + Chloral hydrate → H2O + NAD + Trichloroethanol  (cytosol)
   Genes: CP046176_1_42

16. alcophosphamide:NAD+ oxidoreductase, EC 1.1.1.1
   H+ + NADH + Aldophosphamide ⇌ NAD + Alcophosphamide  (cytosol)
   Genes: CP046176_1_42

17. 2-phenyl-1,3-propanediol monocarbamate:NAD+ oxidoreductase, EC 1.1.1.1
   NAD + 2-Phenyl-1,3-propanediol monocarbamate ⇌ H+ + NADH + 3-Carbamoyl-2-phenylpropionaldehyde  (cytosol)
   Genes: CP046176_1_42

18. 4-hydroxy-5-phenyltetrahydro-1,3-oxazin-2-one:NAD+ oxidoreductase, EC 1.1.1.1
   NAD + 4-Hydroxy-5-phenyltetrahydro-1,3-oxazin-2-one ⇌ H+ + NADH + 5-Phenyl-1,3-oxazinane-2,4-dione  (cytosol)
   Genes: CP046176_1_42

19. trans-3-Chloro-2-propene-1-ol:NAD+ oxidoreductase, EC 1.1.1.1
   NAD + trans-3-Chloro-2-propene-1-ol ⇌ H+ + NADH + 3-Chloroallyl aldehyde  (cytosol)
   Genes: CP046176_1_42

20. cis-3-Chloro-2-propene-1-ol:NAD+ oxidoreductase, EC 1.1.1.1
   NAD + cis-3-Chloro-2-propene-1-ol ⇌ H+ + NADH + cis-3-Chloroallyl aldehyde  (cytosol)
   Genes: CP046176_1_42

Genes: CP046176_1_42, CP046176_1_1851, CP046176_1_2644, CP046176_1_2867, CP046176_1_3840, CP046176_1_3841, CP046176_1_4116